Cardiolipin Biosynthesis CL(10:0/11:0/a-13:0/17:0) (SMP0176148, PW177840)

Organism: Homo sapiens
Category: Metabolic

Summary
Cardiolipin (CL) is an important component of the inner mitochondrial membrane where it constitutes about 20% of the total lipid composition. It is essential for the optimal function of numerous enzymes that are involved in mitochondrial energy metabolism (Wikipedia). Cardiolipin biosynthesis occurs mainly in the mitochondria, but there also exists an alternative synthesis route for CDP-diacylglycerol that takes place in the endoplasmic reticulum. This second route may supplement this pathway. All membrane-localized enzymes are coloured dark green in the image. First, dihydroxyacetone phosphate (or glycerone phosphate) from glycolysis is used by the cytosolic enzyme glycerol-3-phosphate dehydrogenase [NAD(+)] to synthesize sn-glycerol 3-phosphate. Second, the mitochondrial outer membrane enzyme glycerol-3-phosphate acyltransferase esterifies an acyl-group to the sn-1 position of sn-glycerol 3-phosphate to form 1-acyl-sn-glycerol 3-phosphate (lysophosphatidic acid or LPA). Third, the enzyme 1-acyl-sn-glycerol-3-phosphate acyltransferase converts LPA into phosphatidic acid (PA or 1,2-diacyl-sn-glycerol 3-phosphate) by esterifying an acyl-group to the sn-2 position of the glycerol backbone. PA is then transferred to the inner mitochondrial membrane to continue cardiolipin synthesis. Fourth, magnesium-dependent phosphatidate cytidylyltransferase catalyzes the conversion of PA into CDP-diacylglycerol. Fifth, CDP-diacylglycerol--glycerol-3-phosphate 3-phosphatidyltransferase synthesizes phosphatidylglycerophosphate (PGP). Sixth, phosphatidylglycerophosphatase and protein-tyrosine phosphatase dephosphorylates PGP to form phosphatidylglycerol (PG). Last, cardiolipin synthase catalyzes the synthesis of cardiolipin by transferring a phosphatidyl group from a second CDP-diacylglycerol to PG. It requires a divalent metal cation cofactor.

Reactions among these elements
1. Dihydroxyacetone phosphate + NADH => Glycerol 3-phosphate + NAD; catalysed by Glycerol-3-phosphate dehydrogenase [NAD(+)], cytoplasmic (GPD1)
2. Decanoyl-CoA + Glycerol 3-phosphate => Coenzyme A + LysoPA(10:0/0:0); catalysed by Glycerol-3-phosphate acyltransferase (GPAM), glycerol-3-phosphate acyltransferase

Proteins
Glycerol-3-phosphate dehydrogenase [NAD(+)], cytoplasmic (GPD1, P21695); 1-Acyl-sn-glycerol-3-phosphate acyltransferase epsilon (AGPAT5, Q9NUQ2); Phosphatidate cytidylyltransferase 2 (CDS2, O95674); CDP-diacylglycerol--glycerol-3-phosphate 3-phosphatidyltransferase, mitochondrial (PGS1, Q32NB8); Phosphatidylglycerophosphatase and protein-tyrosine phosphatase 1 (PTPMT1, Q8WUK0); Cardiolipin synthase (CRLS1, Q9UJA2); Glycerol-3-phosphate acyltransferase

Genes in the diagram
GPAM

Metabolites
Coenzyme A; Cytidine monophosphate; Cytidine triphosphate; Decanoyl-CoA; Dihydroxyacetone phosphate; Glycerol 3-phosphate; Hydrogen Ion; LysoPA(10:0/0:0); NAD; NADH; PG(16:0/16:0); Phosphate; Pyrophosphate; Undecanoyl-CoA; Water

References
PMID 16678169, PMID 21173190, PMID 22409430, PMID 18238778, PMID 16460752, PMID 24549054, PMID 7772607, PMID 14702039, PMID 17974005